A KEGG organism pathway
Organism: Porphyromonas gingivalis ATCC 33277 (Prokaryotes > Bacteria > Bacteroidota > Porphyromonas)
Derived from the reference map by orthology, which does not show that the pathway is active here.

[Reaction sequence 1 (genes listed for only part of it)]
Step 1: 5-Phospho-alpha-D-ribose 1-diphosphate + L-Glutamine => 5-Phosphoribosylamine. 5-Phosphoribosylamine + Diphosphate + L-Glutamate <=> L-Glutamine + 5-Phospho-alpha-D-ribose 1-diphosphate + H2O (R01072, EC 2.4.2.14). Catalysed by amidophosphoribosyltransferase: PGN_1445.
Step 2: 5-Phosphoribosylamine => 5'-Phosphoribosylglycinamide. ATP + 5-Phosphoribosylamine + Glycine <=> ADP + Orthophosphate + 5'-Phosphoribosylglycinamide (R04144, EC 6.3.4.13). Catalysed by phosphoribosylamine---glycine ligase: PGN_1148.
Step 3: 5'-Phosphoribosylglycinamide => 5'-Phosphoribosyl-N-formylglycinamide. 10-Formyltetrahydrofolate + 5'-Phosphoribosylglycinamide <=> Tetrahydrofolate + 5'-Phosphoribosyl-N-formylglycinamide (R04325, EC 2.1.2.2). Catalysed by phosphoribosylglycinamide formyltransferase 1: PGN_1706.
Step 4: 5'-Phosphoribosyl-N-formylglycinamide => 2-(Formamido)-N1-(5'-phosphoribosyl)acetamidine. ATP + 5'-Phosphoribosyl-N-formylglycinamide + L-Glutamine + H2O <=> ADP + Orthophosphate + 2-(Formamido)-N1-(5'-phosphoribosyl)acetamidine + L-Glutamate (R04463, EC 6.3.5.3). Catalysed by phosphoribosylformylglycinamidine synthase: PGN_1666.
Step 5: 2-(Formamido)-N1-(5'-phosphoribosyl)acetamidine => Aminoimidazole ribotide. ATP + 2-(Formamido)-N1-(5'-phosphoribosyl)acetamidine <=> ADP + Orthophosphate + Aminoimidazole ribotide (R04208, EC 6.3.3.1). Catalysed by phosphoribosylformylglycinamidine cyclo-ligase: PGN_2023.
Step 6: Aminoimidazole ribotide => 5-Carboxyamino-1-(5-phospho-D-ribosyl)imidazole. Reaction R07404. No gene is listed for this step.
Step 7: 5-Carboxyamino-1-(5-phospho-D-ribosyl)imidazole <=> 1-(5-Phospho-D-ribosyl)-5-amino-4-imidazolecarboxylate (R07405, EC 5.4.99.18). Catalysed by 5-(carboxyamino)imidazole ribonucleotide mutase: PGN_0999.
Step 8: 1-(5-Phospho-D-ribosyl)-5-amino-4-imidazolecarboxylate <=> 1-(5'-Phosphoribosyl)-5-amino-4-(N-succinocarboxamide)-imidazole. ATP + 1-(5-Phospho-D-ribosyl)-5-amino-4-imidazolecarboxylate + L-Aspartate <=> ADP + Orthophosphate + 1-(5'-Phosphoribosyl)-5-amino-4-(N-succinocarboxamide)-imidazole (R04591, EC 6.3.2.6). Catalysed by phosphoribosylaminoimidazole-succinocarboxamide synthase: PGN_0976.
Step 9: 1-(5'-Phosphoribosyl)-5-amino-4-(N-succinocarboxamide)-imidazole <=> 1-(5'-Phosphoribosyl)-5-amino-4-imidazolecarboxamide. 1-(5'-Phosphoribosyl)-5-amino-4-(N-succinocarboxamide)-imidazole <=> Fumarate + 1-(5'-Phosphoribosyl)-5-amino-4-imidazolecarboxamide (R04559, EC 4.3.2.2). Catalysed by adenylosuccinate lyase: PGN_1220.
Step 10: 1-(5'-Phosphoribosyl)-5-amino-4-imidazolecarboxamide => 1-(5'-Phosphoribosyl)-5-formamido-4-imidazolecarboxamide. 10-Formyltetrahydrofolate + 1-(5'-Phosphoribosyl)-5-amino-4-imidazolecarboxamide <=> Tetrahydrofolate + 1-(5'-Phosphoribosyl)-5-formamido-4-imidazolecarboxamide (R04560, EC 2.1.2.3). Catalysed by phosphoribosylaminoimidazolecarboxamide formyltransferase / IMP cyclohydrolase: PGN_0865.
Step 11: 1-(5'-Phosphoribosyl)-5-formamido-4-imidazolecarboxamide <=> IMP. IMP + H2O <=> 1-(5'-Phosphoribosyl)-5-formamido-4-imidazolecarboxamide (R01127, EC 3.5.4.10). Catalysed by phosphoribosylaminoimidazolecarboxamide formyltransferase / IMP cyclohydrolase: PGN_0865.

[Reaction sequence 2 (genes listed for only part of it)]
Step 1: IMP => Xanthosine 5'-phosphate. IMP + NAD+ + H2O <=> Xanthosine 5'-phosphate + NADH + H+ (R01130, EC 1.1.1.205). Catalysed by IMP dehydrogenase: PGN_1449.
Step 2: Xanthosine 5'-phosphate => GMP. ATP + Xanthosine 5'-phosphate + Ammonia <=> AMP + Diphosphate + GMP (R01230, EC 6.3.5.2). Catalysed by GMP synthase (glutamine-hydrolysing): PGN_0635. Alternatively: ATP + Xanthosine 5'-phosphate + L-Glutamine + H2O <=> AMP + Diphosphate + GMP + L-Glutamate (R01231, EC 6.3.5.2). Catalysed by GMP synthase (glutamine-hydrolysing): PGN_0635.
Step 3: GMP <=> GDP. ATP + GMP <=> ADP + GDP (R00332, EC 2.7.4.8). Catalysed by guanylate kinase: PGN_1460.
Step 4: GDP <=> GTP. Reaction R00330. No gene is listed for this step.

[Reaction sequence 3 (genes listed for only part of it)]
Step 1: IMP => N6-(1,2-Dicarboxyethyl)-AMP. GTP + IMP + L-Aspartate <=> GDP + Orthophosphate + N6-(1,2-Dicarboxyethyl)-AMP (R01135, EC 6.3.4.4). Catalysed by adenylosuccinate synthase: PGN_1504.
Step 2: N6-(1,2-Dicarboxyethyl)-AMP => AMP. N6-(1,2-Dicarboxyethyl)-AMP <=> Fumarate + AMP (R01083, EC 4.3.2.2). Catalysed by adenylosuccinate lyase: PGN_1220.
Step 3: AMP <=> ADP. ATP + AMP <=> 2 ADP (R00127, EC 2.7.4.3). Catalysed by adenylate kinase: PGN_0814.
Step 4: ADP <=> ATP. Reaction R00331. No gene is listed for this step.

[Reaction sequence 4 (genes listed for only part of it)]
Step 1: GMP => Guanosine. GMP + H2O <=> Guanosine + Orthophosphate (R01227, EC 3.1.3.5). Catalysed by 5'/3'-nucleotidase: PGN_0207.
Step 2: Guanosine <=> Guanine. Guanosine + Orthophosphate <=> Guanine + alpha-D-Ribose 1-phosphate (R02147, EC 2.4.2.1). Catalysed by purine-nucleoside phosphorylase: PGN_1412.
Step 3: Guanine => Xanthine. Guanine + H2O <=> Xanthine + Ammonia (R01676, EC 3.5.4.3). Catalysed by guanine deaminase: PGN_0389.
Step 4: Xanthine => Urate. Reaction R02103 or R02107. No gene is listed for this step.

[Further reactions]
- IMP => Inosine. IMP + H2O <=> Inosine + Orthophosphate (R01126, EC 3.1.3.5). Catalysed by 5'/3'-nucleotidase: PGN_0207.
- AMP => Adenosine. AMP + H2O <=> Adenosine + Orthophosphate (R00183, EC 3.1.3.5). Catalysed by 5'/3'-nucleotidase: PGN_0207.
- Inosine <=> Hypoxanthine. Inosine + Orthophosphate <=> Hypoxanthine + alpha-D-Ribose 1-phosphate (R01863, EC 2.4.2.1). Catalysed by purine-nucleoside phosphorylase: PGN_1412.
- D-Ribose 5-phosphate => 5-Phospho-alpha-D-ribose 1-diphosphate. ATP + D-Ribose 5-phosphate <=> AMP + 5-Phospho-alpha-D-ribose 1-diphosphate (R01049, EC 2.7.6.1). Catalysed by ribose-phosphate pyrophosphokinase: PGN_0149.
- AMP => Adenine. AMP + H2O <=> Adenine + D-Ribose 5-phosphate (R00182, EC 3.2.2.4). Catalysed by AMP nucleosidase: PGN_1002.
- Hypoxanthine => IMP. IMP + Diphosphate <=> Hypoxanthine + 5-Phospho-alpha-D-ribose 1-diphosphate (R01132, EC 2.4.2.8). Catalysed by hypoxanthine phosphoribosyltransferase: PGN_0815.
- Adenine <=> Deoxyadenosine. Deoxyadenosine + Orthophosphate <=> Adenine + 2-Deoxy-D-ribose 1-phosphate (R02557, EC 2.4.2.1). Catalysed by purine-nucleoside phosphorylase: PGN_1412.
- dAMP <=> dADP. ATP + dAMP <=> ADP + dADP (R01547, EC 2.7.4.3). Catalysed by adenylate kinase: PGN_0814.
- dAMP <=> Deoxyadenosine. dAMP + H2O <=> Deoxyadenosine + Orthophosphate (R02088, EC 3.1.3.5). Catalysed by 5'/3'-nucleotidase: PGN_0207.
- Deoxyinosine <=> Hypoxanthine. Deoxyinosine + Orthophosphate <=> Hypoxanthine + 2-Deoxy-D-ribose 1-phosphate (R02748, EC 2.4.2.1). Catalysed by purine-nucleoside phosphorylase: PGN_1412.
- Adenosine <=> Adenine. Adenosine + Orthophosphate <=> Adenine + alpha-D-Ribose 1-phosphate (R01561, EC 2.4.2.1). Catalysed by purine-nucleoside phosphorylase: PGN_1412.
- Xanthine => Xanthosine 5'-phosphate. Xanthosine 5'-phosphate + Diphosphate <=> Xanthine + 5-Phospho-alpha-D-ribose 1-diphosphate (R02142, EC 2.4.2.22, 2.4.2.8). Catalysed by hypoxanthine phosphoribosyltransferase: PGN_0815; xanthine phosphoribosyltransferase: PGN_0195.
- Xanthosine 5'-phosphate => Xanthosine. Xanthosine 5'-phosphate + H2O <=> Xanthosine + Orthophosphate (R02719, EC 3.1.3.5). Catalysed by 5'/3'-nucleotidase: PGN_0207.
- Xanthosine <=> Xanthine. Xanthosine + Orthophosphate <=> Xanthine + alpha-D-Ribose 1-phosphate (R02297, EC 2.4.2.1). Catalysed by purine-nucleoside phosphorylase: PGN_1412.
- ADP => dADP. dADP + Thioredoxin disulfide + H2O <=> Thioredoxin + ADP (R02017, EC 1.17.4.1). Catalysed by ribonucleoside-diphosphate reductase alpha chain: PGN_1226.
- ATP => 3',5'-Cyclic AMP. ATP <=> 3',5'-Cyclic AMP + Diphosphate (R00089, EC 4.6.1.1). Catalysed by adenylate cyclase: PGN_0608.
- ATP => dATP. ATP + Formate <=> dATP + CO2 + H2O (R11634, EC 1.1.98.6). Catalysed by ribonucleoside-triphosphate reductase (formate): PGN_1396.
- Guanine => GMP. GMP + Diphosphate <=> Guanine + 5-Phospho-alpha-D-ribose 1-diphosphate (R01229, EC 2.4.2.22, 2.4.2.8). Catalysed by hypoxanthine phosphoribosyltransferase: PGN_0815; xanthine phosphoribosyltransferase: PGN_0195.
- GDP => dGDP. dGDP + Thioredoxin disulfide + H2O <=> GDP + Thioredoxin (R02019, EC 1.17.4.1). Catalysed by ribonucleoside-diphosphate reductase alpha chain: PGN_1226.
- dGTP => dGMP. dGTP + H2O <=> dGMP + Diphosphate (R01855, EC 3.6.1.-). Catalysed by XTP/dITP diphosphohydrolase: PGN_0510.
- dGMP <=> Deoxyguanosine. dGMP + H2O <=> Deoxyguanosine + Orthophosphate (R01968, EC 3.1.3.5). Catalysed by 5'/3'-nucleotidase: PGN_0207.
- dGMP <=> dGDP. ATP + dGMP <=> ADP + dGDP (R02090, EC 2.7.4.8). Catalysed by guanylate kinase: PGN_1460.
- N6-Succino-2-amino-2'-deoxyadenylate => dZMP. N6-Succino-2-amino-2'-deoxyadenylate <=> dZMP + Fumarate (R12851, EC 4.3.2.2). Catalysed by adenylosuccinate lyase: PGN_1220.
- dZMP => dZDP. dZMP + ATP <=> dZDP + ADP (R12852, EC 2.7.4.8). Catalysed by guanylate kinase: PGN_1460.
- Deoxyguanosine <=> Guanine. Deoxyguanosine + Orthophosphate <=> Guanine + 2-Deoxy-D-ribose 1-phosphate (R01969, EC 2.4.2.1). Catalysed by purine-nucleoside phosphorylase: PGN_1412.
- dGTP => Deoxyguanosine. dGTP + H2O <=> Deoxyguanosine + Triphosphate (R01856, EC 3.1.5.1). Catalysed by dGTPase: PGN_1948.
- GTP => Guanosine 3'-diphosphate 5'-triphosphate. ATP + GTP <=> AMP + Guanosine 3'-diphosphate 5'-triphosphate (R00429, EC 2.7.6.5). Catalysed by GTP diphosphokinase / guanosine-3',5'-bis(diphosphate) 3'-diphosphatase: PGN_0465, PGN_1757.
- Guanosine 3'-diphosphate 5'-triphosphate <=> Guanosine 3',5'-bis(diphosphate). Guanosine 3'-diphosphate 5'-triphosphate + H2O <=> Guanosine 3',5'-bis(diphosphate) + Orthophosphate (R03409, EC 3.6.1.11, 3.6.1.40). Catalysed by exopolyphosphatase / guanosine-5'-triphosphate,3'-diphosphate pyrophosphatase: PGN_0378.
- Guanosine 3',5'-bis(diphosphate) <=> GDP. Guanosine 3',5'-bis(diphosphate) + H2O <=> GDP + Diphosphate (R00336, EC 3.1.7.2). Catalysed by GTP diphosphokinase / guanosine-3',5'-bis(diphosphate) 3'-diphosphatase: PGN_0465, PGN_1757.
- GTP => 3',5'-Cyclic GMP. GTP <=> 3',5'-Cyclic GMP + Diphosphate (R00434, EC 4.6.1.1). Catalysed by adenylate cyclase: PGN_0608.
- GTP => dGTP. GTP + Formate <=> dGTP + CO2 + H2O (R11633, EC 1.1.98.6). Catalysed by ribonucleoside-triphosphate reductase (formate): PGN_1396.
- ITP => IMP. ITP + H2O <=> IMP + Diphosphate (R00720, EC 3.6.1.66). Catalysed by XTP/dITP diphosphohydrolase: PGN_0510.
- alpha-D-Ribose 1-phosphate <=> D-Ribose 5-phosphate (R01057, EC 5.4.2.2). Catalysed by phosphoglucomutase: PGN_1955.
- XTP => Xanthosine 5'-phosphate. XTP + H2O <=> Xanthosine 5'-phosphate + Diphosphate (R02720, EC 3.6.1.66). Catalysed by XTP/dITP diphosphohydrolase: PGN_0510.
- dITP => 2'-Deoxyinosine 5'-phosphate. dITP + H2O <=> 2'-Deoxyinosine 5'-phosphate + Diphosphate (R03531, EC 3.6.1.66). Catalysed by XTP/dITP diphosphohydrolase: PGN_0510.
- 2',3'-Cyclic AMP => 3'-AMP. 2',3'-Cyclic AMP + H2O <=> 3'-AMP (R03537, EC 3.1.4.16). Catalysed by 2',3'-cyclic-nucleotide 2'-phosphodiesterase / 3'-nucleotidase: PGN_0282.
- 3'-AMP => Adenosine. 3'-AMP + H2O <=> Adenosine + Orthophosphate (R01562, EC 3.1.3.6). Catalysed by 2',3'-cyclic-nucleotide 2'-phosphodiesterase / 3'-nucleotidase: PGN_0282; 5'/3'-nucleotidase: PGN_0207.
- 2',3'-Cyclic GMP => Guanosine 3'-phosphate. 2',3'-Cyclic GMP + H2O <=> Guanosine 3'-phosphate (R05135, EC 3.1.4.16). Catalysed by 2',3'-cyclic-nucleotide 2'-phosphodiesterase / 3'-nucleotidase: PGN_0282.
- Guanosine 3'-phosphate => Guanosine. Guanosine 3'-phosphate + H2O <=> Guanosine + Orthophosphate (R02148, EC 3.1.3.6). Catalysed by 2',3'-cyclic-nucleotide 2'-phosphodiesterase / 3'-nucleotidase: PGN_0282; 5'/3'-nucleotidase: PGN_0207.

This pathway is Purine metabolism - Porphyromonas gingivalis ATCC 33277.
KEGG pathway pgn00230
Class: Metabolism > Nucleotide metabolism

[Modules complete in this genome]
- PRPP biosynthesis, ribose-5P => PRPP (M00005)
